One subsystem of output_orthofinder_from_ec042 (PaulineGHG/aucomana), a genome-scale metabolic model of an organism or community that the file does not name: 6 reactions and 5 genes.

- L-aspartate + dioxygen → H+ + 2-iminosuccinate + hydrogen peroxide in the cytosol. L-aspartate oxidase (quinolinate synthetase B)., encoded by c3098.
- 2-iminosuccinate + glycerone phosphate → quinolinate + 2 H2O + phosphate in the cytosol. quinolinate synthetase A, encoded by c0825.
- 5-phospho-α-D-ribose 1-diphosphate + quinolinate + 2 H+ → CO2 + β-nicotinate D-ribonucleotide + diphosphate in the cytosol. nicotinate-nucleotide pyrophosphorylase [carboxylating], encoded by c0128.
- β-nicotinate D-ribonucleotide + ATP + H+ → nicotinate adenine dinucleotide + diphosphate in the cytosol. nicotinate-nucleotide adenylyltransferase, encoded by c0730.
- ATP + L-glutamine + nicotinate adenine dinucleotide + H2O → H+ + L-glutamate + AMP + diphosphate + NAD+ in the cytosol. NH3-dependent NAD(+) synthetase, encoded by c2139.
- nicotinate adenine dinucleotide + ammonium + ATP → H+ + AMP + diphosphate + NAD+ in the cytosol. NH3-dependent NAD(+) synthetase, encoded by c2139.

Genes: c3098, c2139, c0730, c0825, c0128

Subsystem: NAD de novo biosynthesis I (from aspartate)